Reactions with no subsystem in Phytophthora infestans (part 2 of 8)
Subsystem of phaeogem Phytophthora infestans, a genome-scale metabolic model of Phytophthora infestans. It holds 1019 reactions and 3330 genes.

reaction | equation | compartment | EC | gene rule | PMID
galactoside O-acetyltransferase | acetyl-CoA + a β-D-galactoside => a 6-acetyl-β-D-galactoside + CoA | cytosol | - | (PITG_18183T0) or (PITG_18179T0) or (PITG_18193T0) or (PITG_20066T0) | -
HISTONE-ACETYLTRANSFERASE-RXN | acetyl-CoA + a [histone]-L-lysine => a [histone]-N6-acetyl-L-lysine + CoA + H+ | cytosol | - | (PITG_12309T0) or (PITG_12865T0 and PITG_12868T0) or (PITG_22191T0 and PITG_08037T0) or (PITG_01456T0) or (PITG_06354T0) or (PITG_03571T0) or (PITG_07302T0) or (PITG_09780T0) or (PITG_00186T0) or (PITG_02528T0) or (PITG_07637T0 and PITG_14668T0) or (PITG_01156T0) or (PITG_08587T0) or (PITG_20197T0) or (PITG_18027T0) or (PITG_06355T0 and PITG_06356T0) or (PITG_08302T0) or (PITG_04860T0) or (PITG_05317T0) or (PITG_06396T0) or (PITG_01099T0) or (PITG_04712T0) or (PITG_05379T0) or (PITG_00622T0) or (PITG_23160T0) or (PITG_17986T0) or (PITG_03176T0) or (PITG_20780T0) or (PITG_08294T0) | -
HDAC | a [histone]-N6-acetyl-L-lysine + H2O => a [histone]-L-lysine + acetate | cytosol | - | (PITG_19530T0) or (PITG_04499T0) or (PITG_01911T0 and PITG_01897T0 and PITG_21309T0) or (PITG_11169T0 and PITG_11170T0) or (PITG_04500T0) or (PITG_05634T0) or (PITG_17726T0) or (PITG_00718T0) or (PITG_10164T0) or (PITG_08237T0) or (PITG_05176T0) or (PITG_15415T0) or (PITG_06363T0) or (PITG_22649T0 and PITG_11648T0) or (PITG_03103T0) | -
Acetyl-CoA:maltose O-acetyltransferase | maltose + acetyl-CoA => 6-O-acetyl-α-D-glucopyranosyl-(1→4)-D-glucose + CoA | cytosol | - | PITG_18183T0 and PITG_18179T0 and PITG_20066T0 and PITG_18193T0 | -
(R)-citramalyl-CoA lyase | (3R)-citramalyl-CoA <=> pyruvate + acetyl-CoA | cytosol | - | PITG_00747T0 | -
RXN-17865 | acetyl-CoA + an N-terminal-L-seryl-[histone H2A] => an N-terminal Nα-acetyl-L-seryl-[histone H2A] + CoA + H+ | cytosol | - | PITG_06396T0 | -
RXN-17866 | acetyl-CoA + an N-terminal-L-seryl-[histone H4] => an N-terminal Nα-acetyl-L-seryl-[histone H4] + CoA + H+ | cytosol | - | PITG_06396T0 | -
RXN-17867 | acetyl-CoA + an N-terminal L-methionyl-L-lysyl-[protein] => an N-terminal Nα-acetyl-L-methionyl-L-lysyl-[protein] + CoA + H+ | cytosol | - | (PITG_12865T0 and PITG_12868T0) or (PITG_08302T0) or (PITG_08038T0) | -
RXN-17868 | acetyl-CoA + an N-terminal-L-methionyl-L-valyl-[protein] => an N-terminal Nα-acetyl-L-methionyl-L-valyl-[protein] + CoA + H+ | cytosol | - | (PITG_12865T0 and PITG_12868T0) or (PITG_08302T0) or (PITG_08038T0) | -
RXN-17869 | acetyl-CoA + an N-terminal-L-methionyl-L-alanyl-[protein] => an N-terminal-Nα-acetyl-L-methionyl-L-alanyl-[protein] + CoA + H+ | cytosol | - | (PITG_12865T0 and PITG_12868T0) or (PITG_08302T0) or (PITG_08038T0) | -
RXN-17870 | acetyl-CoA + an N-terminal-L-methionyl-L-seryl-[protein] => an N-terminal Nα-acetyl-L-methionyl-L-seryl-[protein] + CoA + H+ | cytosol | - | (PITG_12865T0 and PITG_12868T0) or (PITG_08302T0) or (PITG_08038T0) | -
RXN-17871 | acetyl-CoA + an N-terminal-L-methionyl-L-threonyl-[protein] => an N-terminal Nα-acetyl-L-methionyl-L-threonyl-[protein] + CoA + H+ | cytosol | - | (PITG_12865T0 and PITG_12868T0) or (PITG_08302T0) or (PITG_08038T0) | -
RXN-17872 | acetyl-CoA + an N-terminal L-methionyl-[transmembrane protein] => CoA + H+ + an N-terminal Nα-acetyl-L-methionyl-[transmembrane protein] | cytosol | - | (PITG_22191T0 and PITG_08037T0) or (PITG_09452T0) or (PITG_05238T0) or (PITG_08038T0) | -
RXN-19536 | acetyl-CoA + propane-1,3-diamine => N-(3-aminopropyl)acetamide + CoA + H+ | cytosol | - | PITG_18300T0 | -
RXN-19733 | felinine + acetyl-CoA => N-acetylfelinine + CoA + H+ | cytosol | - | (PITG_11234T0) or (PITG_22654T0) | -
Acetyl-CoA:N-acetylneuraminate 9-O-acetyltransferase | N-acetylneuraminate + acetyl-CoA => N-acetyl-9-O-acetylneuraminate + CoA | cytosol | - | PITG_12843T0 | -
N-Acetyl-9-O-acetylneuraminate 9-O-acetylhydrolase | N-acetyl-9-O-acetylneuraminate + H2O => N-acetylneuraminate + H+ + acetate | cytosol | - | PITG_09192T0 and PITG_09185T0 | -
spermidine N8-acetyltransferase | acetyl-CoA + spermidine => N8-acetylspermidine + H+ + CoA | cytosol | - | PITG_18300T0 | -
TAT | acetyl-CoA + an [α-tubuline]-L-lysine => an [α-tubulin]-N6-acetyl-L-lysine + H+ + CoA | cytosol | - | PITG_13069T0 | -
Adrenodoxin reductase | a reduced flavodoxin + NADP+ <=> H+ + an oxidized flavodoxin + NADPH | cytosol | - | PITG_04837T0 | -
Mo-molybdopterin cofactor sulfurase | MoO2-molybdopterin cofactor + L-cysteine + a reduced two electron carrier => Mo(O)(S)-molybdopterin cofactor + L-alanine + H2O + an oxidized electron carrier | cytosol | - | (PITG_00427T0) or (PITG_04515T0) | -
catalase-peroxidase | a reduced two electron carrier + hydrogen peroxide => an oxidized electron carrier + 2 H2O | cytosol | - | PITG_05579T0 and PITG_07143T0 and PITG_05578T0 | -
selenate reductase | selenate + a reduced two electron carrier => an oxidized electron carrier + selenite + H2O | cytosol | - | PITG_18452T0 | -
threo-3-hydroxyaspartate ammonia-lyase | (3S)-3-hydroxy-L-aspartate <=> oxaloacetate + ammonium | cytosol | - | PITG_08581T0 | -
citrate synthase | H2O + oxaloacetate + glycolyl-CoA => 1,2-dihydroxypropane-1,2,3-tricarboxylate + CoA + H+ | cytosol | - | PITG_02049T0 | -
DISULFOXRED-RXN | a [disulfide-bond carrier protein] carrying a disulfide bond + a protein with reduced L-cysteine residues => a [disulfide-bond carrier protein] with reduced L-cysteine residues + a protein with a disulfide bond | cytosol | - | (PITG_22023T0 and PITG_02467T0) or (PITG_12892T0 and PITG_21389T0) or (PITG_03468T0) or (PITG_02206T0 and PITG_02205T0) or (PITG_11458T0) or (PITG_01674T0) or (PITG_01771T0) or (PITG_05506T0) or (PITG_15491T0 and PITG_13392T0 and PITG_04906T0) or (PITG_01181T0) or (PITG_02741T0) or (PITG_05496T0) or (PITG_09348T0) or (PITG_09221T0) or (PITG_13007T0) or (PITG_06657T0) or (PITG_09722T0 and PITG_09723T0) or (PITG_21378T0) | -
RXN-18092 | glutathione + glycyl-glycine => γ-L-glutamyl-glycylglycine + L-cysteinylglycine | cytosol | - | PITG_00754T0 and PITG_00757T0 | -
RXN-18402 | 2-(glutathion-S-yl)-hydroquinone + glutathione => hydroquinone + glutathione disulfide | cytosol | - | PITG_13563T0 and PITG_11353T0 and PITG_15531T0 and PITG_05516T0 and PITG_17682T0 | -
RXN-19611 | glutathione + 2,2-dichloroacetate => S-(2-chlorocarboxymethyl)-glutathione + chloride + H+ | cytosol | - | (PITG_03226T0 and PITG_03229T0 and PITG_03228T0) or (PITG_02741T0) or (PITG_06409T0) or (PITG_12864T0) or (PITG_22310T0 and PITG_09846T0) or (PITG_02647T0) or (PITG_09636T0 and PITG_09578T0) or (PITG_10974T0 and PITG_10979T0) or (PITG_00564T0 and PITG_00565T0) or (PITG_22310T0) or (PITG_05354T0) or (PITG_05356T0 and PITG_05380T0) or (PITG_12949T0 and PITG_12958T0 and PITG_12959T0 and PITG_12989T0 and PITG_12990T0) or (PITG_09846T0) or (PITG_05582T0 and PITG_05581T0 and PITG_05577T0 and PITG_05580T0 and PITG_22257T0 and PITG_09238T0 and PITG_05583T0) or (PITG_15491T0 and PITG_13392T0 and PITG_04906T0) or (PITG_09221T0) or (PITG_12835T0) or (PITG_09880T0) or (PITG_12827T0) or (PITG_12833T0) or (PITG_05576T0) or (PITG_17156T0) or (PITG_07865T0) | -
chloride transmembrane transporter | chloride [cytosol] + H2O [cytosol] + ATP [cytosol] => chloride [extracellular] + phosphate [cytosol] + H+ [cytosol] + ADP [cytosol] | several | - | (PITG_19357T0) or (PITG_02338T0) or (PITG_14561T0 and PITG_22241T0) or (PITG_06538T0) or (PITG_09376T0 and PITG_12256T0) or (PITG_17136T0) or (PITG_06852T0) or (PITG_19441T0 and PITG_10804T0) or (PITG_02972T0 and PITG_06661T0 and PITG_02978T0) or (PITG_17249T0) or (PITG_02979T0) or (PITG_10897T0 and PITG_08758T0) or (PITG_20089T0) or (PITG_20090T0) or (PITG_20251T0) or (PITG_20252T0) or (PITG_20088T0) or (PITG_16464T0) or (PITG_03575T0) or (PITG_08734T0) | -
intracellularly ATP-gated chloride channel | chloride [cytosol] + ATP [cytosol] + H2O [cytosol] <=> chloride [extracellular] + ADP [cytosol] + phosphate [cytosol] + H+ [cytosol] | several | - | (PITG_19441T0 and PITG_10804T0) or (PITG_06852T0) or (PITG_06538T0) | -
RXN-19612 | S-(2-chlorocarboxymethyl)-glutathione + H2O => chloride + glyoxylate + glutathione + H+ | cytosol | - | - | -
protein-disulfide reductase (glutathione) | 2 glutathione + S-sulfo-L-cysteine => glutathione disulfide + L-cysteine + sulfite + H+ | cytosol | - | (PITG_15491T0 and PITG_13392T0 and PITG_04906T0) or (PITG_21378T0) or (PITG_07843T0) | -
RXN-8315 | H+ + sulfite <=> hydrogensulfite | cytosol | - | - | -
RXN-20693 | 2 glutathione + an organic hydroperoxide => glutathione disulfide + H2O + an alcohol | cytosol | - | (PITG_00850T0) or (PITG_19154T0) or (PITG_15504T0 and PITG_15492T0) or (PITG_00585T0) or (PITG_14846T0 and PITG_14847T0) or (PITG_00715T0) or (PITG_00716T0) or (PITG_00986T0) or (PITG_20585T0) | -
RXN0-7010 | glutathione + 6-(glutathion-S-yl)-2-methylhydroquinone => toluquinol + glutathione disulfide | cytosol | - | PITG_13563T0 and PITG_11353T0 and PITG_15531T0 and PITG_05516T0 and PITG_17682T0 | -
S-adenosyl-L-methionine:tRNA (guanosine18-2'-O)-methyltransferase | S-adenosyl-L-methionine + a guanosine18 in tRNA => S-adenosyl-L-homocysteine + a 2'-O-methylguanosine18 in tRNA + H+ | cytosol | - | (PITG_16337T0) or (PITG_17223T0 and PITG_16523T0 and PITG_16525T0 and PITG_17225T0 and PITG_17227T0 and PITG_23106T0 and PITG_16516T0 and PITG_16517T0 and PITG_17222T0 and PITG_16518T0 and PITG_17226T0 and PITG_16524T0 and PITG_16520T0 and PITG_16522T0 and PITG_16519T0 and PITG_17224T0 and PITG_16521T0 and PITG_17228T0) or (PITG_16337T0 and PITG_06848T0) or (PITG_16548T0) | -
S-adenosyl-L-methionine:calmodulin-L-lysine 6-N-methyltransferase | S-adenosyl-L-methionine + a [calmodulin] L-lysine => a [calmodulin] N6-methyl-L-lysine + S-adenosyl-L-homocysteine + 2 H+ | cytosol | - | PITG_10882T0 | -
mRNA (2'-O-methyladenosine-N6-)-methyltransferase | S-adenosyl-L-methionine + a 5'-(N7-methyl 5'-triphosphoguanosine)-(2'-O-methyladenosine)-[mRNA] => a 5'-(N7-methyl 5'-triphosphoguanosine)-(N6,2'-O-dimethyladenosine)-[mRNA] + S-adenosyl-L-homocysteine + H+ | cytosol | - | (PITG_00391T0) or (PITG_00390T0) or (PITG_06794T0) or (PITG_13615T0) | -
D-aspartyl/L-isoaspartyl methyltransferase | S-adenosyl-L-methionine + a [protein]-L-β-isoaspartate => S-adenosyl-L-homocysteine + a protein L-β-isoaspartate α-methyl ester | cytosol | - | PITG_14993T0 and PITG_11486T0 and PITG_14994T0 and PITG_00238T0 | -
S-adenosyl methionine:protein-histidine N-methyltransferase | S-adenosyl-L-methionine + a [protein]-L-histidine => S-adenosyl-L-homocysteine + a [protein] Nτ-methyl-histidine + H+ | cytosol | - | PITG_07686T0 | -
Tetradecanoyl-CoA:glycylpeptide N-tetradecanoyltransferase | myristoyl-CoA + an N-terminal glycyl-[protein] => an N-terminal N-myristoyl-glycyl-[protein] + CoA + H+ | cytosol | - | (PITG_07845T0 and PITG_07846T0) or (PITG_08995T0) or (PITG_15958T0) or (PITG_15948T0) or (PITG_15927T0) or (PITG_15957T0) or (PITG_15952T0) or (PITG_15953T0) | -
2.4.1.198-RXN | UDP-N-acetyl-α-D-glucosamine + a 1-phosphatidyl-1D-myo-inositol => a 6-(N-acetyl-α-D-glucosaminyl)-1-phosphatidyl-1D-myo-inositol + UDP + H+ | cytosol | - | (PITG_12588T0) or (PITG_20211T0) or (PITG_14562T0) or (PITG_08012T0) or (PITG_02658T0 and PITG_03867T0) | -
6-(N-acetyl-alpha-D-glucosaminyl)-1-phosphatidyl-1D-myo-inositol acetylhydrolase | a 6-(N-acetyl-α-D-glucosaminyl)-1-phosphatidyl-1D-myo-inositol + H2O => acetate + 6-(α-D-glucosaminyl)-1-phosphatidyl-1D-myo-inositol | cytosol | - | (PITG_14811T0 and PITG_14810T0) or (PITG_14808T0) | -
endo-xyloglucan transferase | a donor xyloglucan + an acceptor xyloglucan <=> a donor Xyloglucan with cleaved xyloglucanyl segment + an acceptor xyloglucan with xyloglucanyl segment | cytosol | - | PITG_19184T0 | -
Skp1-HyPro GlcNAc-transferase | UDP-N-acetyl-α-D-glucosamine + a [protein]-trans-4-hydroxy-L-proline => a protein-O-(N-acetyl-D-glucosaminyl)-trans-4-hydroxy-L-proline + UDP + H+ | cytosol | - | PITG_00576T0 | -
2-hydroxyacylsphingosine 1-beta-galactosyltransferase | UDP-α-D-galactose + a 2-(2-hydroxyacyl)sphingosine => a 1-(β-D-galactosyl)-2-(2-hydroxyacyl)sphingosine + H+ + UDP | cytosol | - | PITG_05764T0 | -
N-acetylglucosaminyltransferase I | UDP-N-acetyl-α-D-glucosamine + a [protein]-L-asparagine <=> a [protein]-N4-(N-acetyl-β-D-glucosaminyl)-L-asparagine + UDP + H+ | cytosol | - | (PITG_17928T0) or (PITG_06606T0) or (PITG_14483T0 and PITG_14472T0 and PITG_14473T0) or (PITG_01156T0) or (PITG_00983T0) | -
Jack-bean glycopeptidase | a [protein]-N4-(N-acetyl-β-D-glucosaminyl)-L-asparagine + H2O => N-acetyl-β-glucosaminylamine + a [protein]-L-aspartate + H+ | cytosol | - | (PITG_02329T0) or (PITG_01181T0) or (PITG_13284T0) | -
ATP:deoxynucleoside 5'-phosphotransferase | a 2'-deoxyribonucleoside + ATP => a 2'-deoxyribonucleoside 5'-monophosphate + ADP + H+ | cytosol | - | PITG_01742T0 | -
ATP:N-acetyl-D-galactosamine 1-phosphotransferase | ATP + N-acetyl-D-galactosamine => N-acetyl-α-D-galactosamine 1-phosphate + ADP + H+ | cytosol | - | PITG_10010T0 | -
2.7.11.10-RXN | ATP + an IκB protein <=> ADP + a phosphorylated IκB protein | cytosol | - | (PITG_07916T0) or (PITG_08572T0) or (PITG_21116T0) | -
ADRBK1 | ATP + a β-adrenergic receptor <=> ADP + a phosphorylated β-adrenergic receptor | cytosol | - | (PITG_16476T0 and PITG_02904T0) or (PITG_01445T0) | -
ATP:[G-protein-coupled receptor] phosphotransferase | ATP + a G protein-coupled receptor <=> ADP + a phosphorylated G protein-coupled receptor | cytosol | - | (PITG_16476T0 and PITG_02904T0) or (PITG_14707T0) | -
ATP:myosin-light-chain O-phosphotransferase | ATP + a [myosin light-chain] L-serine <=> H+ + a [myosin light-chain] L-serine phosphate + ADP | cytosol | - | (PITG_04938T0 and PITG_10488T0 and PITG_00073T0) or (PITG_08008T0) or (PITG_15892T0 and PITG_17778T0 and PITG_17512T0 and PITG_19905T0) | -
ATP:phosphorylase-b phosphotransferase | a phosphorylase b + 2 ATP <=> a phosphorylase a + 2 ADP | cytosol | - | PITG_14703T0 | -
ATP:[elongation factor 2] phosphotransferase | ATP + elongation factor 2 <=> ADP + phosphorylated elongation-factor 2 | cytosol | - | (PITG_15382T0 and PITG_00298T0 and PITG_10239T0) or (PITG_22801T0) | -
2.7.11.13-RXN | ATP + a protein containing an (L-serine/L-threonine)-L-proline motif => ADP + a protein containing a phosphorylated (L-serine/L-threonine)-L-proline motif + H+ | cytosol | - | (PITG_15298T0) or (PITG_12186T0) or (PITG_14001T0) or (PITG_01204T0) or (PITG_02212T0) or (PITG_00254T0) or (PITG_00124T0) or (PITG_05862T0) or (PITG_07916T0) or (PITG_06108T0) or (PITG_00162T0) or (PITG_20103T0) or (PITG_06396T0) or (PITG_11752T0) or (PITG_08572T0) or (PITG_00458T0) or (PITG_01203T0) or (PITG_05376T0) or (PITG_15917T0) or (PITG_19213T0) or (PITG_12699T0) or (PITG_10447T0) or (PITG_21116T0) | -
2.7.11.25-RXN | ATP + a [MAP kinase kinase]-(L-serine/L-threonine) => ADP + a [MAP kinase kinase] (L-serine/L-threonine) phosphate + H+ | cytosol | - | (PITG_07916T0) or (PITG_04536T0) or (PITG_19451T0) or (PITG_03006T0) or (PITG_08572T0) or (PITG_01859T0) or (PITG_08549T0) or (PITG_10049T0 and PITG_04677T0 and PITG_01871T0 and PITG_10008T0) or (PITG_06286T0) or (PITG_03585T0) or (PITG_15256T0 and PITG_04478T0) or (PITG_06107T0) or (PITG_17585T0) or (PITG_06925T0) or (PITG_17578T0) or (PITG_21372T0) or (PITG_07317T0) or (PITG_20766T0) or (PITG_08901T0) or (PITG_17579T0) or (PITG_08898T0) or (PITG_04611T0) or (PITG_20964T2) or (PITG_23109T0) or (PITG_02264T0) or (PITG_17584T0) or (PITG_20767T0) or (PITG_20964T0) or (PITG_07737T0) or (PITG_10953T0) or (PITG_17357T0) or (PITG_05340T0) or (PITG_14156T0) or (PITG_23143T0) or (PITG_04348T0) or (PITG_17574T0) or (PITG_23114T0) or (PITG_00004T0) or (PITG_01007T0) or (PITG_23090T0) or (PITG_05338T0) or (PITG_08900T0) or (PITG_00005T0) or (PITG_10780T0) or (PITG_11236T0) or (PITG_20964T1) or (PITG_01012T0) or (PITG_14970T0) or (PITG_14463T0) or (PITG_17705T0) or (PITG_07022T0) or (PITG_05798T0) or (PITG_01824T0) or (PITG_02457T0) or (PITG_04568T0) or (PITG_21989T0) or (PITG_20007T0) or (PITG_01017T0) or (PITG_17571T0) or (PITG_19256T0) or (PITG_17840T0) or (PITG_02116T0) or (PITG_17251T0) or (PITG_17582T0) or (PITG_07079T0) or (PITG_17831T0) or (PITG_11900T0) or (PITG_06481T0) or (PITG_02124T0) or (PITG_01006T0) or (PITG_17495T0) or (PITG_20084T0) or (PITG_17572T0) or (PITG_13397T0) or (PITG_17580T0) or (PITG_16646T0) or (PITG_20960T0) or (PITG_10778T0) or (PITG_17575T0) or (PITG_20769T0) or (PITG_02119T0) or (PITG_07731T0) or (PITG_09664T0) or (PITG_22892T0) or (PITG_14992T0) or (PITG_08968T0) or (PITG_07851T0) or (PITG_04619T0) or (PITG_05112T0) or (PITG_06480T0) or (PITG_07967T0) or (PITG_00643T0) or (PITG_01002T0) or (PITG_17573T0) or (PITG_21299T0) or (PITG_08890T0) or (PITG_17583T0) or (PITG_17577T0) or (PITG_17356T0) or (PITG_08967T0) or (PITG_19849T0) or (PITG_09620T0) or (PITG_00640T0) or (PITG_07724T0) or (PITG_00646T0) or (PITG_20771T0) or (PITG_07548T0) or (PITG_19041T0) or (PITG_21116T0) or (PITG_20768T0) or (PITG_00003T0) or (PITG_08888T0) or (PITG_07968T0) or (PITG_10675T0) or (PITG_08899T0) or (PITG_16440T0) or (PITG_17586T0) or (PITG_20772T0) or (PITG_17252T0) or (PITG_15457T0) or (PITG_12459T0) or (PITG_19546T0) or (PITG_17576T0) or (PITG_10971T0) or (PITG_14972T0) or (PITG_14971T0) or (PITG_08957T0) or (PITG_01016T0) | -
2.7.11.30-RXN | ATP + a [receptor protein] Ser/Thr => ADP + a [receptor protein] (L-serine/L-threonine) phosphate + H+ | cytosol | - | (PITG_07916T0) or (PITG_08572T0) or (PITG_21116T0) or (PITG_05143T0) or (PITG_20762T0) | -
2.7.11.8-RXN | Fas-activated serine/threonine protein + ATP <=> Fas-activated serine/threonine phosphoprotein + ADP | cytosol | - | (PITG_07916T0) or (PITG_08572T0) or (PITG_21116T0) | -
2.7.11.9-RXN | Goodpasture antigen-binding protein + ATP <=> Goodpasture antigen-binding phosphoprotein + ADP | cytosol | - | (PITG_07916T0) or (PITG_08572T0) or (PITG_21116T0) | -
2.7.11.13-RXN | ATP + a [protein]-L-serine => ADP + a [protein]-O-phospho-L-serine + H+ | cytosol | - | (PITG_01445T0) or (PITG_10884T0) or (PITG_04682T0) or (PITG_01262T0) or (PITG_14586T0) or (PITG_21185T0) or (PITG_21854T0 and PITG_02429T0) or (PITG_20156T0) or (PITG_03513T0 and PITG_16213T0) or (PITG_07916T0) or (PITG_02046T0 and PITG_02045T0) or (PITG_08872T0) or (PITG_14506T0) or (PITG_08592T0) or (PITG_21395T0) or (PITG_03049T0) or (PITG_14707T0) or (PITG_06607T0) or (PITG_17292T0) or (PITG_20947T0) or (PITG_01480T0) or (PITG_07910T0) or (PITG_18420T0) or (PITG_06379T0) or (PITG_21116T0) or (PITG_14969T0) or (PITG_08763T0) or (PITG_08575T0) or (PITG_06796T0) or (PITG_08572T0) or (PITG_14968T0) or (PITG_19294T0) or (PITG_20762T0) or (PITG_02407T0) or (PITG_04922T0) or (PITG_03056T0) or (PITG_01856T0) | -
MAP kinase kinase | ATP + a [mitogen-activated protein kinase]-L-threonine <=> a [mitogen-activated protein kinase] L-threonine phosphate + ADP + H+ | cytosol | - | (PITG_00254T0) or (PITG_18372T0) or (PITG_00124T0) or (PITG_01526T0) or (PITG_08403T0) or (PITG_01203T0) or (PITG_00440T0) or (PITG_18799T0) or (PITG_10049T0 and PITG_04677T0 and PITG_01871T0 and PITG_10008T0) or (PITG_15917T0) or (PITG_05862T0) or (PITG_13814T0) or (PITG_04232T0) or (PITG_01824T0) or (PITG_22989T0) or (PITG_04113T0) or (PITG_07126T0) or (PITG_13209T0) or (PITG_04122T0) or (PITG_04110T0) | -
2.7.13.3-RXN | ATP + a [protein]-L-histidine => ADP + H+ + a [protein]-N-phospho-L-histidine | cytosol | - | PITG_23006T0 and PITG_13826T0 | -
GTP:AMP phosphotransferase | a nucleoside triphosphate + AMP <=> a nucleoside diphosphate + ADP | cytosol | - | PITG_03067T0 and PITG_21579T0 | -
2.7.7.8-RXN | a single-stranded RNA + phosphate <=> a nucleoside diphosphate + a single-stranded RNA | cytosol | - | (PITG_19103T0) or (PITG_03764T0) | -
ATP pyrophosphohydrolase | a nucleoside diphosphate + H2O => a nucleoside 5'-monophosphate + phosphate + H+ | cytosol | - | (PITG_13412T0) or (PITG_07866T0) or (PITG_12163T0 and PITG_18377T0) or (PITG_15571T0) or (PITG_20792T0) or (PITG_12163T0) | -
RXN-14473 | a nucleoside 5'-monophosphate + H2O => a nucleoside + phosphate | cytosol | - | PITG_07239T0 | -
NDP-glucose:D-fructose 2-alpha-D-glucosyltransferase | a nucleoside diphosphate-glucose + D-fructofuranose <=> a nucleoside diphosphate + sucrose + H+ | cytosol | - | (PITG_20129T0) or (PITG_00299T0) or (PITG_16478T0) | -
UTP:alpha-D-xylose-1-phosphate uridylyltransferase | H+ + α-D-xylose 1-phosphate + UTP <=> UDP-α-D-xylose + diphosphate | cytosol | - | PITG_10315T0 | -
UTP:N-acetyl-alpha-D-glucosamine-1-phosphate uridylyltransferase | UTP + a sugar 1-phosphate + H+ <=> diphosphate + a UDP-sugar | cytosol | - | (PITG_16359T0) or (PITG_10315T0) or (PITG_03027T0 and PITG_21425T0) | -
UDP-sugar diphosphatase | a UDP-sugar + H2O => UMP + an α-D-aldose 1-phosphate + 2 H+ | cytosol | - | PITG_12576T0 | -
N-acetylglucosaminyl phosphotransferase | UDP-N-acetyl-α-D-glucosamine + an α-D-Man-(1→2)-α-D-Man-(1→2)-α-D-Man-(1→3)-[α-D-Man-(1→2)-α-D-Man-(1→3)-[α-D-Man-(1→6)]-α-D-Man-(1→6)]-β-D-Man-(1→4)-β-D-GlcNAc-(1→4)-α-D-GlcNAc-L-asparaginyl-[lysosomal protein] => an α-D-GlcNAc-(phospho)-6-α-D-Man-(1→2)-α-D-Man-(1→2)-α-D-Man-(1→3)-[α-D-Man-(1→2)-α-D-Man-(1→3)-[α-D-Man-(1→6)]-α-D-Man-(1→6)]-β-D-Man-(1→4)-β-D-GlcNAc-(1→4)-α-D-GlcNAc-L-asparaginyl-[lysosomal protein] + UMP + H+ | cytosol | - | (PITG_17022T0) or (PITG_00743T0 and PITG_00725T0 and PITG_00745T0 and PITG_21907T0) or (PITG_00744T0) | -
1-Carboxyvinyl carboxyphosphonate phosphorylmutase (decarboxylating) | 1-carboxyvinyl carboxyphosphonate + H+ <=> CO2 + 3-(hydroxyphosphinoyl)pyruvate | cytosol | - | PITG_19865T0 | -
ATP:alpha-glucan, water phosphotransferase | an α-D-glucan + H2O + ATP => [6-O-phospho-α-glucan] + AMP + phosphate + 2 H+ | cytosol | - | (PITG_18416T0 and PITG_19928T0) or (PITG_14636T0) or (PITG_08375T0) | -
(S)-3-Hydroxybutanoyl-CoA:NADP+ oxidoreductase | acetoacetyl-CoA + NADPH + H+ => (S)-3-hydroxybutanoyl-CoA + NADP+ | cytosol | - | PITG_08061T0 | -
acylglycerol lipase | a 1-acyl-sn-glycerol + H2O => glycerol + a fatty acid + H+ | cytosol | - | (PITG_03477T0) or (PITG_11573T0) or (PITG_17741T0) or (PITG_15394T0) or (PITG_18857T0) or (PITG_17325T0) or (PITG_15072T0) or (PITG_15466T0) or (PITG_21282T0) or (PITG_18608T0) or (PITG_00392T0) or (PITG_15077T0) or (PITG_00394T0) or (PITG_00220T0) or (PITG_10423T0) or (PITG_22527T0) or (PITG_18854T0) or (PITG_00393T0) or (PITG_10422T0) | -
4-Methylumbelliferyl-acetate acylhydrolase | 4-methylumbelliferyl acetate + H2O => H+ + acetate + 4-methylumbelliferone | cytosol | - | PITG_10198T0 | -
acetylxylan esterase | H2O + acetylxylan => a (1→4)-β-D-xylan + acetate | cytosol | - | (PITG_12422T0) or (PITG_12361T0) or (PITG_12832T0) or (PITG_12401T0) | -
alpha-D-xyloside xylohydrolase | H2O + a (1→4)-β-D-xylan => α-D-xylopyranose | cytosol | - | PITG_09361T0 and PITG_13582T0 | -
cutin hydrolase | H2O + a cutin => a cutin monomer | cytosol | - | (PITG_12422T0) or (PITG_12361T0) or (PITG_12832T0) or (PITG_12401T0) | -
2',3'-exoribonuclease | a mRNA with poly(A) tail + H2O => AMP + an mRNA | cytosol | - | (PITG_16380T0 and PITG_01614T0 and PITG_15403T0 and PITG_10864T0 and PITG_12298T0) or (PITG_08584T0) or (PITG_20507T0 and PITG_11310T0) or (PITG_07051T0) or (PITG_01614T0) or (PITG_16380T0 and PITG_15403T0) or (PITG_02346T0) or (PITG_16380T0 and PITG_15403T0 and PITG_12298T0 and PITG_10864T0) or (PITG_07092T0 and PITG_07091T0) or (PITG_18726T0) or (PITG_09277T0) or (PITG_09278T0) | -
RNase D | a tRNA precursor + H2O => a tRNA + a nucleoside 5'-monophosphate | cytosol | - | PITG_02959T0 | -
palmitoyl-(protein) hydrolase | a palmitoylated protein + H2O => palmitate + a protein | cytosol | - | (PITG_09990T0 and PITG_09991T0) or (PITG_07029T0) or (PITG_06692T0) or (PITG_22946T0 and PITG_22947T0) or (PITG_04057T0) or (PITG_05401T0) or (PITG_01572T0) or (PITG_03458T0) or (PITG_17948T0) or (PITG_04532T0) or (PITG_05402T0) or (PITG_01695T0) or (PITG_05400T0) | -
3.4.21.92-RXN | a protein + H2O => 2 a peptide + 2 H+ | cytosol | - | (PITG_20209T0) or (PITG_15981T0) or (PITG_12749T0) or (PITG_17486T0) | -
3.4.21.92-RXN | H2O + a protein => 2 a peptide | cytosol | - | PITG_03582T0 | -
3.4.21.92-RXN | H2O + a protein => 2 a peptide + 2 H+ | cytosol | - | (PITG_06886T0) or (PITG_06885T0) or (PITG_04001T0) or (PITG_00691T0) | -
3.4.21.92-RXN | a protein + H2O => 2 a peptide + 2 H+ | cytosol | - | PITG_14598T0 | -
3.4.21.92-RXN | a protein + H2O => 2 a peptide + 2 H+ | cytosol | - | (PITG_14380T0) or (PITG_12140T0) or (PITG_00747T0) | -
3.4.21.92-RXN | a protein + H2O => 2 a peptide + 2 H+ | cytosol | - | PITG_20161T0 and PITG_12629T0 and PITG_16601T0 and PITG_18274T0 and PITG_19445T0 and PITG_19346T0 and PITG_18999T0 | -
3.4.21.92-RXN | a protein + ATP + 2 H2O => phosphate + 3 H+ + 2 a peptide + ADP | cytosol | - | (PITG_11234T0) or (PITG_19767T0) or (PITG_20296T0 and PITG_02162T0) or (PITG_19775T0) | -
3.4.21.92-RXN | a protein + H2O => 2 a peptide + 2 H+ | cytosol | - | (PITG_05816T0) or (PITG_12836T0) or (PITG_00245T0 and PITG_00248T0) or (PITG_00588T0) or (PITG_12041T0 and PITG_16276T0) or (PITG_17314T0 and PITG_06926T0 and PITG_06927T0 and PITG_06928T0 and PITG_21621T0 and PITG_08784T0) or (PITG_03020T0) or (PITG_13074T0) | -
3.4.21.92-RXN | a protein + H2O => 2 H+ + 2 a peptide | cytosol | - | (PITG_03020T0) or (PITG_13064T0) or (PITG_17314T0 and PITG_06926T0 and PITG_06927T0 and PITG_06928T0 and PITG_21621T0 and PITG_08784T0) or (PITG_20589T0) or (PITG_12916T0) or (PITG_00245T0 and PITG_00248T0) or (PITG_00588T0) or (PITG_12041T0 and PITG_16276T0) or (PITG_13074T0) or (PITG_22022T0) or (PITG_03414T0) or (PITG_03415T0) or (PITG_02423T0) or (PITG_03416T0) or (PITG_00395T0) or (PITG_02474T0) | -
3.4.21.92-RXN | H2O + a protein => 2 a peptide + 2 H+ | cytosol | - | (PITG_13074T0) or (PITG_18113T0 and PITG_16563T0) or (PITG_00245T0 and PITG_00248T0) or (PITG_00588T0) or (PITG_12041T0 and PITG_16276T0) or (PITG_17314T0 and PITG_06926T0 and PITG_06927T0 and PITG_06928T0 and PITG_21621T0 and PITG_08784T0) or (PITG_03020T0) or (PITG_22022T0) or (PITG_03414T0) or (PITG_03415T0) or (PITG_02423T0) or (PITG_03416T0) or (PITG_00395T0) or (PITG_12916T0) or (PITG_02474T0) or (PITG_20589T0) | -
3.4.21.92-RXN | H2O + a protein => 2 a peptide + 2 H+ | cytosol | - | (PITG_17314T0 and PITG_06926T0 and PITG_06927T0 and PITG_06928T0 and PITG_21621T0 and PITG_08784T0) or (PITG_03020T0) or (PITG_02474T0) or (PITG_22022T0) | -
3.4.21.92-RXN | H2O + a protein => 2 a peptide + 2 H+ | cytosol | - | (PITG_02821T0) or (PITG_09475T0) | -
3.4.21.92-RXN | a protein + H2O => 2 a peptide + 2 H+ | cytosol | - | (PITG_03020T0) or (PITG_17314T0 and PITG_06926T0 and PITG_06927T0 and PITG_06928T0 and PITG_21621T0 and PITG_08784T0) or (PITG_12916T0) or (PITG_02474T0) or (PITG_22022T0) | -
3.4.21.92-RXN | a protein + H2O => 2 a peptide + 2 H+ | cytosol | - | (PITG_20589T0) or (PITG_17314T0 and PITG_06926T0 and PITG_06927T0 and PITG_06928T0 and PITG_21621T0 and PITG_08784T0) | -
3.4.21.92-RXN | H2O + a protein => 2 a peptide + 2 H+ | cytosol | - | (PITG_20589T0) or (PITG_17314T0 and PITG_06926T0 and PITG_06927T0 and PITG_06928T0 and PITG_21621T0 and PITG_08784T0) | -
3.4.21.92-RXN | H2O + a protein => 2 a peptide + 2 H+ | cytosol | - | (PITG_04534T0) or (PITG_08190T0) or (PITG_06900T0) | -
3.4.21.92-RXN | H2O + a protein => 2 a peptide + 2 H+ | cytosol | - | PITG_09387T0 | -
3.4.21.92-RXN | a protein + H2O => 2 a peptide + 2 H+ | cytosol | - | (PITG_13421T0 and PITG_03813T0) or (PITG_03813T0) or (PITG_13421T0) | -
3.4.21.92-RXN | a protein + H2O => 2 a peptide + 2 H+ | cytosol | - | (PITG_10524T0 and PITG_05114T0 and PITG_04975T0 and PITG_05004T0) or (PITG_09387T0) | -
3.4.21.92-RXN | H2O + a protein => 2 a peptide + 2 H+ | cytosol | - | (PITG_10524T0 and PITG_05114T0 and PITG_04975T0 and PITG_05004T0) or (PITG_09387T0) or (PITG_06900T0) or (PITG_08190T0) | -
3.4.21.92-RXN | H2O + a protein => 2 a peptide + 2 H+ | cytosol | - | (PITG_02711T0) or (PITG_08599T0) | -
3.4.21.92-RXN | H2O + a protein => 2 a peptide + 2 H+ | cytosol | - | PITG_13752T0 | -
3.4.21.92-RXN | H2O + a protein => 2 a peptide + 2 H+ | cytosol | - | (PITG_08774T0) or (PITG_08775T0) or (PITG_13513T0 and PITG_14228T0 and PITG_09118T0 and PITG_09119T0) | -
3.4.21.92-RXN | H2O + a protein => 2 a peptide + 2 H+ | cytosol | - | (PITG_02711T0) or (PITG_08599T0) | -
3.4.21.92-RXN | H2O + a protein => 2 H+ + 2 a peptide | cytosol | - | PITG_20161T0 and PITG_12629T0 and PITG_16601T0 and PITG_18274T0 and PITG_19445T0 and PITG_19346T0 and PITG_18999T0 | -
3.4.21.92-RXN | H2O + a protein => 2 a peptide + 2 H+ | cytosol | - | PITG_16759T0 and PITG_01569T0 | -
3.4.21.92-RXN | H2O + a protein => 2 a peptide + 2 H+ | cytosol | - | (PITG_01832T0) or (PITG_03220T0) or (PITG_11626T0 and PITG_02191T0) or (PITG_19535T0) or (PITG_10513T0) or (PITG_08210T0) or (PITG_15831T0) or (PITG_03150T0) or (PITG_08014T0) or (PITG_00236T0) or (PITG_12122T0) or (PITG_15890T0) or (PITG_10929T0) or (PITG_00172T0) or (PITG_09706T0) or (PITG_00633T0) or (PITG_01389T0) or (PITG_10930T0) or (PITG_16097T0 and PITG_03265T0 and PITG_03264T0 and PITG_07241T0) or (PITG_08346T0) or (PITG_00613T0) or (PITG_13345T0 and PITG_02499T0) or (PITG_20302T0) or (PITG_16506T0) or (PITG_03469T0) | -
3.6.4.7-RXN | a protein [cytosol] + ATP [cytosol] + H2O [cytosol] => a protein [extracellular] + ADP [cytosol] + phosphate [cytosol] + H+ [cytosol] | several | - | (PITG_10492T0) or (PITG_08817T0) | -
proteasome-activating | ATP + H2O + a protein => ADP + phosphate + H+ + an unfolded protein | cytosol | - | (PITG_12185T0) or (PITG_08368T0) or (PITG_00613T0) or (PITG_00229T0) or (PITG_18446T0) or (PITG_22454T0 and PITG_20599T0) or (PITG_22454T0 and PITG_00613T0 and PITG_20599T0) or (PITG_01797T0) | -
ATP phosphohydrolase (protein-secreting) | an unfolded protein + ATP + H2O => a protein + ADP + phosphate + H+ | cytosol | - | (PITG_05721T0 and PITG_15370T0 and PITG_23350T0 and PITG_15111T0) or (PITG_15786T0) or (PITG_06415T0) or (PITG_05498T0) or (PITG_10463T0) | -
L-arginyl-tRNA:protein arginyltransferase | an L-arginyl-[tRNAArg] + a protein => a tRNAArg + an N-terminal arginyl-[protein] | cytosol | - | (PITG_07021T0) or (PITG_07011T0) or (PITG_06942T0) | -
ATP-dependent HslV-HslU proteinase | a protein + ATP + H2O => 2 a peptide + ADP + phosphate | cytosol | - | PITG_02672T0 | -
3.4.21.92-RXN | H2O + a protein => 2 a peptide + 2 H+ | cytosol | - | PITG_01713T0 | -
ABC-type peptide transporter | a protein [cytosol] + H2O [cytosol] + ATP [cytosol] => a protein [extracellular] + phosphate [cytosol] + ADP [cytosol] + H+ [cytosol] | several | - | (PITG_12318T0) or (PITG_02697T0) or (PITG_19164T0) or (PITG_04646T0) | -
3.4.11.2-RXN | a protein + H2O => 2 a peptide + 2 H+ | cytosol | - | (PITG_02997T0) or (PITG_00203T0) or (PITG_02672T0) or (PITG_02821T0) or (PITG_03863T0) or (PITG_06282T0) or (PITG_11626T0) or (PITG_10119T0) or (PITG_05114T0) or (PITG_03020T0) or (PITG_19168T0) or (PITG_06630T0) or (PITG_03497T0) or (PITG_13064T0) or (PITG_19770T0) or (PITG_02191T0) or (PITG_02546T0) or (PITG_10524T0) or (PITG_21978T0) or (PITG_00384T0) or (PITG_10147T0) or (PITG_03220T0) or (PITG_05004T0) or (PITG_14506T0) or (PITG_04975T0) or (PITG_00381T0) or (PITG_13164T0) or (PITG_12517T0) or (PITG_18649T0) or (PITG_10513T0) | -
ATP-dependent DNase | ATP + a double stranded DNA + H2O => a double stranded DNA with 5'-terminal phosphate + ADP + phosphate | cytosol | - | PITG_06656T0 | -
crossover junction endodeoxyribonuclease | DNA combined with exogenous DNA to form a recombinational junction + H2O => resolution of recombinational junction formation of two intact strands | cytosol | - | (PITG_23177T0) or (PITG_09305T0) or (PITG_01975T0) or (PITG_01976T0) or (PITG_01975T0 and PITG_01976T0) or (PITG_16978T0) | -
3 tRNase | a tRNA precursor + H2O => mature tRNA + a single-stranded oligoribonucleotide | cytosol | - | (PITG_13605T0) or (PITG_03930T0) or (PITG_15848T0) or (PITG_02756T0) or (PITG_01551T0) or (PITG_07866T0) or (PITG_00399T0) or (PITG_13606T0) | -
ribonuclease E | RNase E degradation substrate mRNA + H2O => an mRNA fragment | cytosol | - | PITG_02439T0 and PITG_14728T0 and PITG_05532T0 | -
RNase III | RNase III mRNA processing substrate + 2 H2O => RNase III processing product mRNA + 2 an mRNA fragment | cytosol | - | (PITG_01997T0) or (PITG_05517T0) or (PITG_08831T0) or (PITG_21978T0) | -
RNA-DNA hybrid ribonuclease | a RNA-DNA hybrid + H2O => DNA + a nucleoside 5'-monophosphate | cytosol | - | (PITG_03624T0) or (PITG_13792T0) or (PITG_04710T0) or (PITG_19219T0) or (PITG_10254T0 and PITG_10245T0 and PITG_10249T0 and PITG_10250T0) or (PITG_17966T0) or (PITG_12152T0) or (PITG_20694T0) or (PITG_14506T0) or (PITG_16834T0) | -
5-(Methylthio)-2,3-dioxopentyl-phosphate phosphohydrolase | 5-(methylsulfanyl)-2,3-dioxopentyl 1-phosphate + H2O => H+ + 1,2-dihydroxy-5-(methylsulfanyl)pent-1-en-3-one + phosphate | cytosol | - | PITG_16113T0 | -
Serratia marcescens nuclease | a generic polynucleotide substrate + H2O => a 5'-phosphooligonucleotide + a 5'-phosphomononucleotide | cytosol | - | (PITG_12901T0) or (PITG_12902T0) | -
Staphylococcus aureus nuclease | a generic polynucleotide substrate + H2O => a 3' phosphooligonucleotide RNA + a nucleoside 3'-monophosphate | cytosol | - | PITG_08009T0 | -
Adenosine 3',5'-phosphate 5'-nucleotidohydrolase | a nucleoside cyclic 3',5'-monophosphate + H2O => a nucleoside 5'-monophosphate + H+ | cytosol | - | (PITG_10974T0 and PITG_10979T0) or (PITG_00496T0) or (PITG_03830T0) or (PITG_17906T0 and PITG_00491T0) or (PITG_18859T0) or (PITG_22310T0) or (PITG_22310T0 and PITG_09846T0) or (PITG_01566T0) or (PITG_09846T0) or (PITG_01566T0 and PITG_01568T0) or (PITG_00491T0) or (PITG_02204T0 and PITG_08933T0 and PITG_12950T0 and PITG_02768T0) or (PITG_05461T0) or (PITG_08702T0) or (PITG_00845T0) | -
2',3'-cyclic AMP phosphodiesterase | a ribonucleoside 2',3'-cyclic phosphate + H2O => a ribonucleoside 2'-phosphate + H+ | cytosol | - | PITG_02795T0 and PITG_02791T0 | -
alkylglycerophosphoethanolamine phosphodiesterase | a 1-alkyl-2-lyso-sn-glycero-3-phosphoethanolamine + H2O => ethanolamine + a 1-alkyl-sn-glycerol 3-phosphate + H+ | cytosol | - | PITG_06376T0 | -
2-acetamido-2-deoxy-D-glucose 6-sulfate sulfatase | [heparan sulfate]-α-N-acetyl-D-glucosamine 6-O-sulfate + H2O => a [heparan sulfate]-N-acetyl-α-D-glucosamine + sulfate + H+ | cytosol | - | PITG_12527T0 | -
1,6-alpha-D-mannan mannanohydrolase | an unbranched α-(1,6)-D-mannan + H2O => 2 a 1,6-α-D-mannosyloligosaccharide | cytosol | - | PITG_00399T0 | -
alpha-D-glucosiduronate glucuronohydrolase | H2O + an α-D-glucuronoside => D-glucopyranuronate + an alcohol | cytosol | - | PITG_06397T0 | -
1,4-beta-D-glucan glucanohydrolase | a xyloglucan + H2O => a xyloglucan oligosaccharide | cytosol | - | (PITG_06962T0) or (PITG_14060T0) or (PITG_16992T0) or (PITG_16985T0) or (PITG_16995T0) or (PITG_22202T0) or (PITG_11374T0) or (PITG_13560T0) or (PITG_16991T0) or (PITG_08944T0) or (PITG_21986T0) | -
Rex | oligosaccharide with β-D-xylopyranosyl-(1->4)-β-D-xylopyranosyl-(1->4)-β-D-xylopyranose at the reducing end + H2O => β-D-xylopyranose + oligosaccharide with β-D-xylopyranosyl-(1->4)-α-D-xylopyranose at the reducing end | cytosol | - | PITG_09982T0 | -
3.2.1.23-RXN | a β-D-galactoside + H2O => a non galactosylated galactose acceptor + Galactose | cytosol | - | (PITG_01399T0 and PITG_01462T0 and PITG_01430T0 and PITG_01397T0 and PITG_01398T0 and PITG_01391T0 and PITG_01395T0 and PITG_01431T0 and PITG_01396T0 and PITG_01484T0) or (PITG_14506T0) or (PITG_09956T0) | -
D-Galactose:oxygen 6-oxidoreductase | Galactose + dioxygen => D-galacto-hexodialdose + hydrogen peroxide | cytosol | - | PITG_18900T0 | -